Transport, Inner Membrane in Escherichia coli (genome 562.28744) (part 3 of 3)
Subsystem of BiGGr 562_28744, a genome-scale metabolic model of Escherichia coli (genome 562.28744). It holds 365 reactions and 284 genes.
The model file names no subsystems; reactions are grouped by the subsystem or pathway that their identifiers have in BiGG, VMH, KEGG or MetaCyc, so a group may be only a fragment of its pathway.

- beta-D-fructofuranose 6-phosphate(2-) [periplasm] + 2 phosphate [cytosol] → beta-D-fructofuranose 6-phosphate(2-) [cytosol] + 2 phosphate [periplasm]. Fructose-6-phosphate transport via phosphate antiport (periplasm), encoded by BEBKPJDD_05154.
- propanal [cytosol] ⇌ propanal [periplasm]. propanal transport via channel (periplasm), no gene assigned.
- alpha-D-glucosamine 6-phosphate(1-) [periplasm] + 2 phosphate [cytosol] → alpha-D-glucosamine 6-phosphate(1-) [cytosol] + 2 phosphate [periplasm]. D-Glucosamine 6-phosphate transport via phosphate antiport (periplasm), encoded by BEBKPJDD_05154.
- Phosphatidylethanolamine (ditetradec-7-enoyl, n-C14:1) [cytosol] + ATP(4-) [cytosol] + H2O [cytosol] → Phosphatidylethanolamine (ditetradec-7-enoyl, n-C14:1) [periplasm] + ADP(3-) [cytosol] + hydron [cytosol] + phosphate [cytosol]. Phosphatidylethanolamine transport via ABC system (n-C14:1, periplasm), encoded by BEBKPJDD_03367.
- ATP(4-) [cytosol] + H2O [cytosol] + 1,2-dihexadecanoyl-sn-glycero-3-phosphoethanolamine zwitterion [cytosol] → ADP(3-) [cytosol] + hydron [cytosol] + 1,2-dihexadecanoyl-sn-glycero-3-phosphoethanolamine zwitterion [periplasm] + phosphate [cytosol]. phosphatidylethanolamine transport via ABC system (n-C16:0, periplasm), encoded by BEBKPJDD_03367.
- Phosphatidylethanolamine (dihexadec-9enoyl, n-C16:1) [cytosol] + ATP(4-) [cytosol] + H2O [cytosol] → Phosphatidylethanolamine (dihexadec-9enoyl, n-C16:1) [periplasm] + ADP(3-) [cytosol] + hydron [cytosol] + phosphate [cytosol]. Phosphatidylethanolamine transport via ABC system (n-C16:1, periplasm), encoded by BEBKPJDD_03367.
- Phosphatidylglycerol (ditetradecanoyl, n-C14:0) [cytosol] + ATP(4-) [cytosol] + H2O [cytosol] → Phosphatidylglycerol (ditetradecanoyl, n-C14:0) [periplasm] + ADP(3-) [cytosol] + hydron [cytosol] + phosphate [cytosol]. Phosphatidylglycerol transport via ABC system (n-C14:0, periplasm), encoded by BEBKPJDD_03367.
- Phosphatidylglycerol (ditetradec-7-enoyl, n-C14:1) [cytosol] + ATP(4-) [cytosol] + H2O [cytosol] → Phosphatidylglycerol (ditetradec-7-enoyl, n-C14:1) [periplasm] + ADP(3-) [cytosol] + hydron [cytosol] + phosphate [cytosol]. Phosphatidylglycerol transport via ABC system (n-C14:1, periplasm), encoded by BEBKPJDD_03367.
- 1,2 ditetradecanoylglycerol [periplasm] → 1,2 ditetradecanoylglycerol [cytosol]. 1,2 diacylglycerol transport via flipping (periplasm to cytoplasm, n-C14:0), no gene assigned.
- Phosphatidylglycerol (dioctadecanoyl, n-C18:0) [cytosol] + ATP(4-) [cytosol] + H2O [cytosol] → Phosphatidylglycerol (dioctadecanoyl, n-C18:0) [periplasm] + ADP(3-) [cytosol] + hydron [cytosol] + phosphate [cytosol]. Phosphatidylglycerol transport via ABC system (n-C18:0, periplasm), encoded by BEBKPJDD_03367.
- 1,2-dipalmitoyl-sn-glycerol [periplasm] → 1,2-dipalmitoyl-sn-glycerol [cytosol]. 1,2 diacylglycerol transport via flipping (periplasm to cytoplasm, n-C16:0), no gene assigned.
- Phosphatidylglycerol (dioctadec-11-enoyl, n-C18:1) [cytosol] + ATP(4-) [cytosol] + H2O [cytosol] → Phosphatidylglycerol (dioctadec-11-enoyl, n-C18:1) [periplasm] + ADP(3-) [cytosol] + hydron [cytosol] + phosphate [cytosol]. Phosphatidylglycerol transport via ABC system (n-C18:1, periplasm), encoded by BEBKPJDD_03367.
- Phosphatidylglycerophosphate (ditetradec-7-enoyl, n-C14:1) [cytosol] + ATP(4-) [cytosol] + H2O [cytosol] → Phosphatidylglycerophosphate (ditetradec-7-enoyl, n-C14:1) [periplasm] + ADP(3-) [cytosol] + hydron [cytosol] + phosphate [cytosol]. Phosphatidylglycerophosphate transport via ABC system (n-C14:1, periplasm), encoded by BEBKPJDD_03367.
- Phosphatidylglycerophosphate (dihexadecanoyl, n-C16:0) [cytosol] + ATP(4-) [cytosol] + H2O [cytosol] → Phosphatidylglycerophosphate (dihexadecanoyl, n-C16:0) [periplasm] + ADP(3-) [cytosol] + hydron [cytosol] + phosphate [cytosol]. Phosphatidylglycerophosphate transport via ABC system (n-C16:0, periplasm), encoded by BEBKPJDD_03367.
- 1,2-dioctadecanoyl-sn-glycerol [periplasm] → 1,2-dioctadecanoyl-sn-glycerol [cytosol]. 1,2 diacylglycerol transport via flipping (periplasm to cytoplasm, n-C18:0), no gene assigned.
- Phosphatidylglycerophosphate (dioctadecanoyl, n-C18:0) [cytosol] + ATP(4-) [cytosol] + H2O [cytosol] → Phosphatidylglycerophosphate (dioctadecanoyl, n-C18:0) [periplasm] + ADP(3-) [cytosol] + hydron [cytosol] + phosphate [cytosol]. Phosphatidylglycerophosphate transport via ABC system (n-C18:0, periplasm), encoded by BEBKPJDD_03367.
- ATP(4-) [cytosol] + H2O [cytosol] + 1,2-dimyrsitoylphosphatidate(2-) [cytosol] → ADP(3-) [cytosol] + hydron [cytosol] + 1,2-dimyrsitoylphosphatidate(2-) [periplasm] + phosphate [cytosol]. phosphatidate transport via ABC system (n-C14:0, periplasm), encoded by BEBKPJDD_03367.
- 1,2-dilauroyl-sn-glycerol [periplasm] → 1,2-dilauroyl-sn-glycerol [cytosol]. 1,2 diacylglycerol transport via flipping (periplasm to cytoplasm, n-C12:0), no gene assigned.
- Phosphatidylglycerol (didodecanoyl, n-C12:0) [cytosol] + ATP(4-) [cytosol] + H2O [cytosol] → Phosphatidylglycerol (didodecanoyl, n-C12:0) [periplasm] + ADP(3-) [cytosol] + hydron [cytosol] + phosphate [cytosol]. Phosphatidylglycerol transport via ABC system (n-C12:0, periplasm), encoded by BEBKPJDD_03367.
- Phosphatidylethanolamine (ditetradecanoyl, n-C14:0) [cytosol] + ATP(4-) [cytosol] + H2O [cytosol] → Phosphatidylethanolamine (ditetradecanoyl, n-C14:0) [periplasm] + ADP(3-) [cytosol] + hydron [cytosol] + phosphate [cytosol]. Phosphatidylethanolamine transport via ABC system (n-C14:0, periplasm), encoded by BEBKPJDD_03367.
- PE(0:0/14:0) [periplasm] → PE(0:0/14:0) [cytosol]. 2-Acyl-sn-glycero-3-phosphoethanolamine (n-C14:0) transporter via facilitated diffusion (periplasm), encoded by BEBKPJDD_00718.
- 2-hexadecanoyl-sn-glycero-3-phosphoethanolamine zwitterion [periplasm] → 2-hexadecanoyl-sn-glycero-3-phosphoethanolamine zwitterion [cytosol]. 2-Acyl-sn-glycero-3-phosphoethanolamine (n-C16:0) transporter via facilitated diffusion (periplasm), encoded by BEBKPJDD_00718.
- 2-octadecanoyl-sn-glycero-3-phosphoethanolamine [periplasm] → 2-octadecanoyl-sn-glycero-3-phosphoethanolamine [cytosol]. 2-Acyl-sn-glycero-3-phosphoethanolamine (n-C18:0) transporter via facilitated diffusion (periplasm), encoded by BEBKPJDD_00718.
- 2-Acyl-sn-glycero-3-phosphoethanolamine (n-C14:1) [periplasm] → 2-Acyl-sn-glycero-3-phosphoethanolamine (n-C14:1) [cytosol]. 2-Acyl-sn-glycero-3-phosphoethanolamine (n-C14:1) transporter via facilitated diffusion (periplasm), encoded by BEBKPJDD_00718.
- 2-Acyl-sn-glycero-3-phosphoethanolamine (n-C16:1) [periplasm] → 2-Acyl-sn-glycero-3-phosphoethanolamine (n-C16:1) [cytosol]. 2-Acyl-sn-glycero-3-phosphoethanolamine (n-C16:1) transporter via facilitated diffusion (periplasm), encoded by BEBKPJDD_00718.
- 2-hexadec-9-enoyl-sn-glycerol 3-phosphate [periplasm] → 2-hexadec-9-enoyl-sn-glycerol 3-phosphate [cytosol]. 2-Acyl-sn-glycero-3-phosphatidate (n-C16:1) transporter via facilitated diffusion (periplasm), encoded by BEBKPJDD_00718.
- 2-octadec-11-enoyl-sn-glycerol 3-phosphate [periplasm] → 2-octadec-11-enoyl-sn-glycerol 3-phosphate [cytosol]. 2-Acyl-sn-glycero-3-phosphatidate (n-C18:1) transporter via facilitated diffusion (periplasm), encoded by BEBKPJDD_00718.
- 2-Acyl-sn-glycero-3-phosphoglycerol (n-C12:0) [periplasm] → 2-Acyl-sn-glycero-3-phosphoglycerol (n-C12:0) [cytosol]. 2-Acyl-sn-glycero-3-phosphoglycerol (n-C12:0) transporter via facilitated diffusion (periplasm), encoded by BEBKPJDD_00718.
- 1,2-ditetradec-7-enoyl-sn-glycerol 3-phosphate [cytosol] + ATP(4-) [cytosol] + H2O [cytosol] → 1,2-ditetradec-7-enoyl-sn-glycerol 3-phosphate [periplasm] + ADP(3-) [cytosol] + hydron [cytosol] + phosphate [cytosol]. Phosphatidate transport via ABC system (n-C14:1, periplasm), encoded by BEBKPJDD_03367.
- 1,2-dihexadec-9-enoyl-sn-glycerol 3-phosphate [cytosol] + ATP(4-) [cytosol] + H2O [cytosol] → 1,2-dihexadec-9-enoyl-sn-glycerol 3-phosphate [periplasm] + ADP(3-) [cytosol] + hydron [cytosol] + phosphate [cytosol]. Phosphatidate transport via ABC system (n-C16:1, periplasm), encoded by BEBKPJDD_03367.
- 1,2-dioctadecanoyl-sn-glycerol 3-phosphate [cytosol] + ATP(4-) [cytosol] + H2O [cytosol] → 1,2-dioctadecanoyl-sn-glycerol 3-phosphate [periplasm] + ADP(3-) [cytosol] + hydron [cytosol] + phosphate [cytosol]. Phosphatidate transport via ABC system (n-C18:0, periplasm), encoded by BEBKPJDD_03367.
- Phosphatidylethanolamine (didodecanoyl, n-C12:0) [cytosol] + ATP(4-) [cytosol] + H2O [cytosol] → Phosphatidylethanolamine (didodecanoyl, n-C12:0) [periplasm] + ADP(3-) [cytosol] + hydron [cytosol] + phosphate [cytosol]. Phosphatidylethanolamine transport via ABC system (n-C12:0, periplasm), encoded by BEBKPJDD_03367.
- ATP(4-) [cytosol] + H2O [cytosol] + 1,2-distearoylphosphatidylethanolamine zwitterion [cytosol] → ADP(3-) [cytosol] + hydron [cytosol] + 1,2-distearoylphosphatidylethanolamine zwitterion [periplasm] + phosphate [cytosol]. phosphatidylethanolamine transport via ABC system (n-C18:0, periplasm), encoded by BEBKPJDD_03367.
- Protein disulfide isomerase II (oxidized) [periplasm] + Fused thiol:disulfide interchange protein (reduced) [cytosol] → Protein disulfide isomerase II (reduced) [periplasm] + Fused thiol:disulfide interchange protein (oxidized) [cytosol]. Thiol:disulfide reductase (DsbC), encoded by BEBKPJDD_00648 and BEBKPJDD_04525.
- ATP(4-) [cytosol] + L-cysteinylglycine zwitterion [periplasm] + H2O [cytosol] → ADP(3-) [cytosol] + L-cysteinylglycine zwitterion [cytosol] + hydron [cytosol] + phosphate [cytosol]. L-Cysteinylglycine (Cys-Gly) transport via ABC system (periplasm), encoded by BEBKPJDD_05288 and BEBKPJDD_05290 and BEBKPJDD_05289 and BEBKPJDD_05292 and BEBKPJDD_05291.
- 2-Acyl-sn-glycero-3-phosphoethanolamine (n-C18:1) [periplasm] → 2-Acyl-sn-glycero-3-phosphoethanolamine (n-C18:1) [cytosol]. 2-Acyl-sn-glycero-3-phosphoethanolamine (n-C18:1) transporter via facilitated diffusion (periplasm), encoded by BEBKPJDD_00718.
- 2-tetradecanoyl-sn-glycerol 3-phosphate [periplasm] → 2-tetradecanoyl-sn-glycerol 3-phosphate [cytosol]. 2-Acyl-sn-glycero-3-phosphatidate (n-C14:0) transporter via facilitated diffusion (periplasm), encoded by BEBKPJDD_00718.
- 2-hexadecanoyl-sn-glycerol 3-phosphate [periplasm] → 2-hexadecanoyl-sn-glycerol 3-phosphate [cytosol]. 2-Acyl-sn-glycero-3-phosphatidate (n-C16:0) transporter via facilitated diffusion (periplasm), encoded by BEBKPJDD_00718.
- 2-octadecanoyl-sn-glycerol 3-phosphate [periplasm] → 2-octadecanoyl-sn-glycerol 3-phosphate [cytosol]. 2-Acyl-sn-glycero-3-phosphatidate (n-C18:0) transporter via facilitated diffusion (periplasm), encoded by BEBKPJDD_00718.
- 2-tetradec-7-enoyl-sn-glycerol 3-phosphate [periplasm] → 2-tetradec-7-enoyl-sn-glycerol 3-phosphate [cytosol]. 2-Acyl-sn-glycero-3-phosphatidate (n-C14:1) transporter via facilitated diffusion (periplasm), encoded by BEBKPJDD_00718.
- Phosphatidylethanolamine (dioctadec-11-enoyl, n-C18:1) [cytosol] + ATP(4-) [cytosol] + H2O [cytosol] → Phosphatidylethanolamine (dioctadec-11-enoyl, n-C18:1) [periplasm] + ADP(3-) [cytosol] + hydron [cytosol] + phosphate [cytosol]. Phosphatidylethanolamine transport via ABC system (n-C18:1, periplasm), encoded by BEBKPJDD_03367.
- 1,2-di-palmitoleoyl-2-sn-glycerol [periplasm] → 1,2-di-palmitoleoyl-2-sn-glycerol [cytosol]. 1,2 diacylglycerol transport via flipping (periplasm to cytoplasm, n-C16:1), no gene assigned.
- 1,2-di-[(11Z)-octadecenoyl]glycerol [periplasm] → 1,2-di-[(11Z)-octadecenoyl]glycerol [cytosol]. 1,2 diacylglycerol transport via flipping (periplasm to cytoplasm, n-C18:1), no gene assigned.
- Fused thiol:disulfide interchange protein (reduced) [cytosol] + Periplasmic disulfide isomerase/thiol-disulphide oxidase (oxidized) [periplasm] → Fused thiol:disulfide interchange protein (oxidized) [cytosol] + Periplasmic disulfide isomerase/thiol-disulphide oxidase (reduced) [periplasm]. Thiol:disulfide reductase (DsbG), encoded by BEBKPJDD_03724 and BEBKPJDD_04525.
- sodium(1+) [periplasm] + propionate [periplasm] → sodium(1+) [cytosol] + propionate [cytosol]. Na+/Propionate symporter (periplasm), encoded by BEBKPJDD_03224.
- D-xylonate [periplasm] ⇌ D-xylonate [cytosol]. D-xylonate reversible tranposrt (periplasm), no gene assigned.
- 2-deoxy-D-glucopyranose [periplasm] + phosphonatoenolpyruvate [cytosol] → 2-deoxy-D-glucopyranose 6-phosphate(2-) [cytosol] + pyruvate [cytosol]. 2-Deoxy-D-glucose transport via PEP:Pyr PTS (periplasm), encoded by BEBKPJDD_01264 and BEBKPJDD_02088 and BEBKPJDD_02086 and BEBKPJDD_01263 and BEBKPJDD_02087.
- hydroquinone O-beta-D-glucopyranoside [periplasm] + phosphonatoenolpyruvate [cytosol] → arbutin 6-phosphate(2-) [cytosol] + pyruvate [cytosol]. arbutin transport via PEP:Pyr PTS (periplasm), encoded by (BEBKPJDD_05097 and BEBKPJDD_01263 and BEBKPJDD_01264) or (BEBKPJDD_00855 and BEBKPJDD_01263 and BEBKPJDD_01264).
- pyridoxal [periplasm] → pyridoxal [cytosol]. pyridoxal import, no gene assigned.
- 2,3-diketogulonate [periplasm] + sodium(1+) [periplasm] → 2,3-diketogulonate [cytosol] + sodium(1+) [cytosol]. Na+/ 2,3-Dioxo-L-gulonate symport (periplasm), encoded by BEBKPJDD_05250 and BEBKPJDD_05248 and BEBKPJDD_05249.
- pyridoxine [periplasm] → pyridoxine [cytosol]. pyridoxine import, no gene assigned.
- pyridoxaminium(1+) [periplasm] → pyridoxaminium(1+) [cytosol]. pyridoxamine import, no gene assigned.
- N,N'-diacetylchitobiose [periplasm] + phosphonatoenolpyruvate [cytosol] → diacetylchitobiose-6'-phosphate(2-) [cytosol] + pyruvate [cytosol]. chitobiose transport via PEP:Pyr PTS (periplasm), encoded by (BEBKPJDD_02162 and BEBKPJDD_02163 and BEBKPJDD_02164) and BEBKPJDD_01264 and BEBKPJDD_01263.
- fluoride [cytosol] → fluoride [periplasm]. F- efflux transport, encoded by BEBKPJDD_03704.
- 3-sulfopropanediol(1-) [cytosol] → 3-sulfopropanediol(1-) [periplasm]. 2,3-dihydroxypropane 1-sulfonate transporter, encoded by BEBKPJDD_04936.
- 6-sulfo-alpha-D-quinovose(1-) [periplasm] → 6-sulfo-alpha-D-quinovose(1-) [cytosol]. sulfoquinovose transporter, encoded by BEBKPJDD_04937.
- (-)-quinic acid [periplasm] ⇌ (-)-quinic acid [cytosol]. Quinate transport (periplasm), no gene assigned.
- ATP(4-) [cytosol] + glycerol 2-phosphate(2-) [periplasm] + H2O [cytosol] → ADP(3-) [cytosol] + glycerol 2-phosphate(2-) [cytosol] + hydron [cytosol] + phosphate [cytosol]. sn-Glycerol 2-phosphate transport via ABC system (periplasm), encoded by BEBKPJDD_00005 and BEBKPJDD_00002 and BEBKPJDD_00004 and BEBKPJDD_00003.
- L-cystine [cytosol] → L-cystine [periplasm]. cystine efflux transport, encoded by BEBKPJDD_04860.
- FAD [cytosol] → FAD [periplasm]. FAD transporter, periplasm, encoded by BEBKPJDD_01837.
- pseudouridine [periplasm] → pseudouridine [cytosol]. pseudouridine transport via permease, encoded by BEBKPJDD_01660.
- methane [cytosol] → methane [periplasm]. Methane Transport(periplasm), no gene assigned.
- FMN [cytosol] → FMN [periplasm]. FMN transporter, periplasm, encoded by BEBKPJDD_01837.
- copper(1+) [cytosol] → copper(1+) [periplasm]. copper transport out via permease (no H+), encoded by BEBKPJDD_00151 or BEBKPJDD_03864 or BEBKPJDD_02729 or BEBKPJDD_03755 or BEBKPJDD_04550 or BEBKPJDD_00618 or BEBKPJDD_03482.
- CO2 [periplasm] ⇌ CO2 [cytosol]. CO2 transporter via diffusion (periplasm), spontaneous (no gene).
- acetaldehyde [periplasm] ⇌ acetaldehyde [cytosol]. acetaldehyde reversible transport (periplasm), spontaneous (no gene).
- formaldehyde [periplasm] ⇌ formaldehyde [cytosol]. formaldehyde transport via diffusion (periplasm), spontaneous (no gene).
- hydrogen sulfide [cytosol] → hydrogen sulfide [periplasm]. h2s transport (periplasm), spontaneous (no gene).
- dihydrogen [periplasm] ⇌ dihydrogen [cytosol]. hydrogen transport diffusion (periplasm), spontaneous (no gene).
- methanol [periplasm] ⇌ methanol [cytosol]. Methanol reversible transport via diffusion (periplasm), spontaneous (no gene).
- ethanol [periplasm] ⇌ ethanol [cytosol]. ethanol reversible transport via diffusion (periplasm), spontaneous (no gene).
- dimethyl sulfoxide [periplasm] ⇌ dimethyl sulfoxide [cytosol]. Dimethyl sulfoxide transport via diffusion (periplasm), spontaneous (no gene).
- aldehydo-D-allose [periplasm] + ATP(4-) [cytosol] + H2O [cytosol] → ADP(3-) [cytosol] + aldehydo-D-allose [cytosol] + hydron [cytosol] + phosphate [cytosol]. D-allose transport via ABC system (periplasm), encoded by GAP.
- galactitol [periplasm] + phosphonatoenolpyruvate [cytosol] → galactitol 1-phosphate(2-) [cytosol] + pyruvate [cytosol]. Galactitol transport via PEP:Pyr PTS (periplasm), encoded by GAP.
- Poly-?-1,6-N-acetyl-D-glucosamine [cytosol] → Poly-?-1,6-N-acetyl-D-glucosamine [periplasm]. Transport of poly-?-1,6-N-acetyl-D-glucosamine (poly-?-1,6-N-acetyl-D-glucosamine synthase), encoded by GAP.
- ATP(4-) [cytosol] + H2O [cytosol] + methylphosphonate(1-) [periplasm] → ADP(3-) [cytosol] + hydron [cytosol] + methylphosphonate(1-) [cytosol] + phosphate [cytosol]. methylpshophonic acid abc transporter, encoded by GAP.
- ATP(4-) [cytosol] + H2O [cytosol] + L-valine zwitterion [periplasm] → ADP(3-) [cytosol] + hydron [cytosol] + phosphate [cytosol] + L-valine zwitterion [cytosol]. L-valine transport via ABC system (periplasm), encoded by BEBKPJDD_05386 and BEBKPJDD_05387 and BEBKPJDD_05383 and BEBKPJDD_05388 and BEBKPJDD_00001.
- hydron [periplasm] + L-valine zwitterion [cytosol] → hydron [cytosol] + L-valine zwitterion [periplasm]. L-valine transport out via proton antiport (periplasm), encoded by (BEBKPJDD_00888 and BEBKPJDD_00889) or BEBKPJDD_04530.
- hydron [periplasm] + L-valine zwitterion [periplasm] → hydron [cytosol] + L-valine zwitterion [cytosol]. L-valine reversible transport via proton symport (periplasm), encoded by BEBKPJDD_03931.
- L-alanine [periplasm] + ATP(4-) [cytosol] + H2O [cytosol] → ADP(3-) [cytosol] + L-alanine [cytosol] + hydron [cytosol] + phosphate [cytosol]. L-alanine transport via ABC system (periplasm), encoded by BEBKPJDD_00001 and BEBKPJDD_05387 and BEBKPJDD_05388 and BEBKPJDD_05383 and BEBKPJDD_05386.
- L-alanine [cytosol] → L-alanine [periplasm]. L-alanine export via facilited diffusion, encoded by BEBKPJDD_00900.
- L-alanine [periplasm] + sodium(1+) [periplasm] → L-alanine [cytosol] + sodium(1+) [cytosol]. L-alanine transport in via sodium symport (periplasm), encoded by BEBKPJDD_04329.
- L-alanine [periplasm] + hydron [periplasm] → L-alanine [cytosol] + hydron [cytosol]. L-alanine transport in via proton symport (periplasm), encoded by BEBKPJDD_04509.
- ATP(4-) [cytosol] + L-cysteine zwitterion [periplasm] + H2O [cytosol] → ADP(3-) [cytosol] + L-cysteine zwitterion [cytosol] + hydron [cytosol] + phosphate [cytosol]. L-cysteine uptake via ABC system (periplasm) (EC 3.6.3.21), encoded by BEBKPJDD_01975 and BEBKPJDD_01973 and BEBKPJDD_01976.
- ATP(4-) [cytosol] + L-cysteine zwitterion [cytosol] + H2O [cytosol] → ADP(3-) [cytosol] + L-cysteine zwitterion [periplasm] + hydron [cytosol] + phosphate [cytosol]. L-cysteine export via ABC system (cytoplasm to periplasm) (EC 3.6.3.21), encoded by BEBKPJDD_03394 and BEBKPJDD_03395.
- L-cysteine zwitterion [cytosol] → L-cysteine zwitterion [periplasm]. L-cysteine export via facilitated transport, encoded by BEBKPJDD_01104 or BEBKPJDD_02476.
- ATP(4-) [cytosol] + H2O [cytosol] + L-leucine zwitterion [periplasm] → ADP(3-) [cytosol] + hydron [cytosol] + L-leucine zwitterion [cytosol] + phosphate [cytosol]. L-leucine transport via ABC system (periplasm), encoded by (BEBKPJDD_05388 and BEBKPJDD_05383 and BEBKPJDD_05386 and BEBKPJDD_00001 and BEBKPJDD_05387) or (BEBKPJDD_05385 and BEBKPJDD_05387 and BEBKPJDD_05388 and BEBKPJDD_05386 and BEBKPJDD_00001).
- hydron [periplasm] + L-leucine zwitterion [cytosol] → hydron [cytosol] + L-leucine zwitterion [periplasm]. L-leucine transport out via proton antiport (periplasm), encoded by BEBKPJDD_02108 or BEBKPJDD_04530.
- hydron [periplasm] + L-leucine zwitterion [periplasm] → hydron [cytosol] + L-leucine zwitterion [cytosol]. L-leucine reversible transport via proton symport (periplasm), encoded by BEBKPJDD_03931.
- ATP(4-) [cytosol] + H2O [cytosol] + L-methionine [periplasm] → ADP(3-) [cytosol] + hydron [cytosol] + L-methionine [cytosol] + phosphate [cytosol]. L-methionine transport via ABC system (periplasm), encoded by BEBKPJDD_04141 and BEBKPJDD_04142 and BEBKPJDD_04140.
- hydron [periplasm] + L-methionine [cytosol] → hydron [cytosol] + L-methionine [periplasm]. L-methionine tranport out via proton antiport (periplasm), encoded by BEBKPJDD_02108 or BEBKPJDD_04530.
- sodium(1+) [periplasm] + L-serine [periplasm] → sodium(1+) [cytosol] + L-serine [cytosol]. L-serine via sodium symport (periplasm), encoded by BEBKPJDD_00360.
- L-serine [cytosol] → L-serine [periplasm]. L-serine export via facilitated transport, encoded by BEBKPJDD_02476.
- hydron [periplasm] + L-serine [periplasm] → hydron [cytosol] + L-serine [cytosol]. L-serine reversible transport via proton symport (periplasm), encoded by BEBKPJDD_00764 or BEBKPJDD_00331.
- ATP(4-) [cytosol] + H2O [cytosol] + L-isoleucine zwitterion [periplasm] → ADP(3-) [cytosol] + hydron [cytosol] + L-isoleucine zwitterion [cytosol] + phosphate [cytosol]. L-isoleucine transport via ABC system (periplasm), encoded by BEBKPJDD_05387 and BEBKPJDD_05388 and BEBKPJDD_05383 and BEBKPJDD_05386 and BEBKPJDD_00001.
- hydron [periplasm] + L-isoleucine zwitterion [cytosol] → hydron [cytosol] + L-isoleucine zwitterion [periplasm]. L-isoleucine transport out via proton antiport (periplasm), encoded by BEBKPJDD_04530.
- hydron [periplasm] + L-isoleucine zwitterion [periplasm] → hydron [cytosol] + L-isoleucine zwitterion [cytosol]. L-isoleucine reversible transport via proton symport (periplasm), encoded by BEBKPJDD_03931.
- ATP(4-) [cytosol] + H2O [cytosol] + spermidine(3+) [periplasm] → ADP(3-) [cytosol] + hydron [cytosol] + phosphate [cytosol] + spermidine(3+) [cytosol]. spermidine transport via ABC system (periplasm) (EC 3.6.3.31), encoded by (BEBKPJDD_03039 and BEBKPJDD_02974 and BEBKPJDD_03038 and BEBKPJDD_02973) or (BEBKPJDD_02581 and BEBKPJDD_02582 and BEBKPJDD_02583 and BEBKPJDD_02584).
- hydron [periplasm] + spermidine(3+) [cytosol] → hydron [cytosol] + spermidine(3+) [periplasm]. spermidine transport out via proton antiport (periplasm), encoded by BEBKPJDD_02342 and BEBKPJDD_02343.
- ATP(4-) [cytosol] + glutathionate(1-) [periplasm] + H2O [cytosol] → ADP(3-) [cytosol] + glutathionate(1-) [cytosol] + hydron [cytosol] + phosphate [cytosol]. Reduced glutathione via ABC system (periplasm), encoded by BEBKPJDD_03451 and BEBKPJDD_03452 and BEBKPJDD_03453 and BEBKPJDD_03450.
- ATP(4-) [cytosol] + glutathionate(1-) [cytosol] + H2O [cytosol] → ADP(3-) [cytosol] + glutathionate(1-) [periplasm] + hydron [cytosol] + phosphate [cytosol]. glutathione export via ABC system (cytoplasm to periplasm), encoded by BEBKPJDD_03395 and BEBKPJDD_03394.
- glycine [periplasm] + sodium(1+) [periplasm] → glycine [cytosol] + sodium(1+) [cytosol]. glycine transport in via sodium symport (periplasm), encoded by BEBKPJDD_04329.
- glycine [cytosol] ⇌ glycine [periplasm]. glycine transport via facillitated diffusion, encoded by BEBKPJDD_04880.
- glycine [periplasm] + hydron [periplasm] → glycine [cytosol] + hydron [cytosol]. glycine transport in via proton symport (periplasm), encoded by BEBKPJDD_02105 or BEBKPJDD_04509.
- fructosyllysine(1+) [periplasm] + hydron [periplasm] → fructosyllysine(1+) [cytosol] + hydron [cytosol]. Fructoselysine transport via proton symport (periplasm), encoded by BEBKPJDD_00083.
- hydron [periplasm] + psicosyllysine(1+) [periplasm] → hydron [cytosol] + psicosyllysine(1+) [cytosol]. psicoselysine transport via proton symport (periplasm), encoded by BEBKPJDD_00083.
- beta-alanine [periplasm] + hydron [periplasm] → beta-alanine [cytosol] + hydron [cytosol]. beta-alanine transport in via proton symport (periplasm), encoded by BEBKPJDD_04509.
- D-alanine [periplasm] + hydron [periplasm] → D-alanine [cytosol] + hydron [cytosol]. D-alanine transport in via proton symport (periplasm), encoded by BEBKPJDD_04509.
- L-galactonate [periplasm] + hydron [periplasm] → L-galactonate [cytosol] + hydron [cytosol]. L-galactonate transport via proton symport (periplasm), encoded by BEBKPJDD_04383.
- hydron [periplasm] + thymine [cytosol] → hydron [cytosol] + thymine [periplasm]. thymine transport out via proton antiport (periplasm), no gene assigned.
- ethanolaminium(1+) [periplasm] + hydron [periplasm] → ethanolaminium(1+) [cytosol] + hydron [cytosol]. ethanolamine transport in via proton symport, no gene assigned.
- L-alanyl-L-glutamate(1-) [periplasm] + hydron [periplasm] → L-alanyl-L-glutamate(1-) [cytosol] + hydron [cytosol]. L-alanyl-L-glutamate transport in via proton symport (periplasm), encoded by BEBKPJDD_02307 or BEBKPJDD_05346 or BEBKPJDD_03627.
- L-alanyl-D-glutamate(1-) [periplasm] + hydron [periplasm] → L-alanyl-D-glutamate(1-) [cytosol] + hydron [cytosol]. L-alanyl-D-glutamate transport in via proton symport (periplasm), encoded by BEBKPJDD_03627 or BEBKPJDD_02307 or BEBKPJDD_05346.
- biotinate [periplasm] + hydron [periplasm] → biotinate [cytosol] + hydron [cytosol]. Biotin transport via proton symport (periplasm), no gene assigned.
- 3 hydron [periplasm] + D-tartrate(2-) [periplasm] → 3 hydron [cytosol] + D-tartrate(2-) [cytosol]. D-tartrate transport via proton symport (3 H) (periplasm), encoded by BEBKPJDD_04615.
- (2R,4S)-2-methyltetrahydrofuran-2,3,3,4-tetrol [cytosol] → (2R,4S)-2-methyltetrahydrofuran-2,3,3,4-tetrol [periplasm]. quorum signal AI-2 exporter, encoded by BEBKPJDD_02341.
- ATP(4-) [cytosol] + H2O [cytosol] + (2R,4S)-2-methyltetrahydrofuran-2,3,3,4-tetrol [periplasm] → ADP(3-) [cytosol] + hydron [cytosol] + (2R,4S)-2-methyltetrahydrofuran-2,3,3,4-tetrol [cytosol] + phosphate [cytosol]. autoinducer-2 ABC transporter, encoded by BEBKPJDD_02500 and BEBKPJDD_02504 and BEBKPJDD_02501 and BEBKPJDD_02502.
- Cholate c [cytosol] + hydron [periplasm] → Cholate c [periplasm] + hydron [cytosol]. cholate transport via proton antiport, encoded by BEBKPJDD_04406.
- 4-hydroxybenzoate [cytosol] + hydron [periplasm] → 4-hydroxybenzoate [periplasm] + hydron [cytosol]. 4-hydroxybenzoate transport out via antiporter, encoded by BEBKPJDD_00210 and BEBKPJDD_00209.
- hydron [periplasm] + 3H-indole [periplasm] → hydron [cytosol] + 3H-indole [cytosol]. Indole transport via proton symport, irreversible (periplasm), encoded by BEBKPJDD_00287.
- 1-O-methyl-Beta-D-glucuronate [periplasm] + hydron [periplasm] → 1-O-methyl-Beta-D-glucuronate [cytosol] + hydron [cytosol]. 1-O-methyl-Beta-D-glucuronate transport via proton symport (periplasm), encoded by BEBKPJDD_02326.
- hydron [periplasm] + 7H-purine-2,6,8-triol [periplasm] → hydron [cytosol] + 7H-purine-2,6,8-triol [cytosol]. uric acid transporter, encoded by BEBKPJDD_00654.
- hydron [periplasm] + S-methyl-L-methionine [periplasm] → hydron [cytosol] + S-methyl-L-methionine [cytosol]. S-methylmethionine permease (periplasm), encoded by GAP.